SRR22360818_bin.14 (ParkinsonLab/Chicken_microbiome): L-isoleucine biosynthesis II
Organism: an organism or community that the file does not name
4 reactions and 1 gene.
The model file names no subsystems; reactions are grouped by the subsystem or pathway that their identifiers have in BiGG, VMH, KEGG or MetaCyc, so a group may be only a fragment of its pathway.

1. 2,3-Dihydroxy-3-methylbutanoate hydro-lyase (rxn00898_c0), EC 4.2.1.9
   2,3-Dihydroxy-isovalerate => H2O + 3-Methyl-2-oxobutanoate  (cytosol)
   Genes: k141_7884_1307_3
   KEGG R01209; MetaNetX MNXR106867

2. (R)-2,3-Dihydroxy-3-methylpentanoate hydro-lyase (rxn03437_c0), EC 4.2.1.9
   2,3-Dihydroxy-3-methylvalerate => H2O + 3MOP  (cytosol)
   Genes: k141_7884_1307_3

3. dihydroxy-acid dehydratase (2,3-dihydroxy-3-methylpentanoate) (rxn09889_c0), EC 4.2.1.9
   2,3-Dihydroxy-3-methylvalerate => H2O + (R)-2-Oxo-3-methylpentanoate  (cytosol)
   Genes: k141_7884_1307_3

4. (R)-2,3-Dihydroxy-3-methylbutanoate hydro-lyase (rxn15467_c0), EC 4.2.1.9
   (2R)-2,3-dihydroxy-3-methylbutanoate => H2O + 3-Methyl-2-oxobutanoate  (cytosol)
   Genes: k141_7884_1307_3